2702.451 (emmamglass/bacterialvaginosis_interactions): Pantothenate and CoA biosynthesis
Organism: Gardnerella vaginalis
9 reactions and 6 genes.
The model file names no subsystems; reactions are grouped by the subsystem or pathway that their identifiers have in BiGG, VMH, KEGG or MetaCyc, so a group may be only a fragment of its pathway.
Identifiers like gva:HMPREF0424_1063 are KEGG genes, often of other species, which seem to stand in for this genome's matching genes.

1. ATP:pantothenate 4'-phosphotransferase, EC 2.7.1.33, 2.7.1.34
   Pantetheine + ATP ⇌ Phosphopantetheine + ADP + H+  (cytosol)
   Genes: gva:HMPREF0424_1063

2. Pantetheine-Phosphate Adenylyltransferase, EC 2.7.7.3
   ATP + Phosphopantetheine → Dephospho-CoA + PPi  (cytosol)
   Genes: gva:HMPREF0424_0332

3. Dephospho-Coa Kinase, EC 2.7.1.24
   ATP + Dephospho-CoA → ADP + CoA + H+  (cytosol)
   Genes: gva:HMPREF0424_0605

4. ATP:pantothenate 4'-phosphotransferase, EC 2.7.1.33
   N-Pantothenoylcysteine + ATP ⇌ (R)-4'-Phosphopantothenoyl-L-cysteine + ADP + H+  (cytosol)
   Genes: gva:HMPREF0424_1063

5. (R)-Pantoate:NADP+ 2-oxidoreductase, EC 1.1.1.169
   Pantoate + NADP ⇌ 2-Dehydropantoate + NADPH + H+  (cytosol)
   Genes: gva:HMPREF0424_1333

6. Acetolactate Synthase, EC 2.2.1.6
   2 Pyruvate + H+ → ALCTT + CO2  (cytosol)
   Genes: gva:HMPREF0424_1043

7. CoA:apo-[acyl-carrier-protein] pantetheinephosphotransferase, EC 2.7.8.-, 2.7.8.7
   apo-ACP + CoA ⇌ Adenosine 3-5-bisphosphate + ACP  (cytosol)
   Genes: gva:HMPREF0424_1194

8. (R)-pantetheine amidohydrolase, EC 3.5.1.92
   H2O + Pantetheine ⇌ Cysteamine + PAN  (cytosol)

9. ATP:pantothenate 4'-phosphotransferase, EC 2.7.1.33
   PAN + ATP ⇌ 4-phosphopantothenate + ADP + H+  (cytosol)
   Genes: gva:HMPREF0424_1063

Genes: gva:HMPREF0424_1063, gva:HMPREF0424_1333, gva:HMPREF0424_1043, gva:HMPREF0424_1194, gva:HMPREF0424_0332, gva:HMPREF0424_0605